Pathway: Biosynthesis of siderophore group nonribosomal peptides - Salmonella enterica subsp. enterica serovar Typhimurium ST4/74
KEGG pathway seb01053
Organism: Salmonella enterica subsp. enterica serovar Typhimurium ST4/74 (Prokaryotes > Bacteria > Enterobacteria > Salmonella)
Projected from a reference pathway through KEGG orthologs, so not all of it need apply to this organism.
Class: Metabolism > Metabolism of terpenoids and polyketides

Reactions
Chorismate <=> Isochorismate (R01717, EC 5.4.4.2). Catalysed by isochorismate synthase: entC (STM474_0615); menaquinone-specific isochorismate synthase: menF (STM474_2406).
Isochorismate => (2S,3S)-2,3-Dihydro-2,3-dihydroxybenzoate. Isochorismate + H2O <=> (2S,3S)-2,3-Dihydro-2,3-dihydroxybenzoate + Pyruvate (R03037, EC 3.3.2.1). Catalysed by bifunctional isochorismate lyase / aryl carrier protein: entB (STM474_0617).
(2S,3S)-2,3-Dihydro-2,3-dihydroxybenzoate => 2,3-Dihydroxybenzoate. (2S,3S)-2,3-Dihydro-2,3-dihydroxybenzoate + NAD+ <=> 2,3-Dihydroxybenzoate + NADH + H+ (R01505, EC 1.3.1.28). Catalysed by 2,3-dihydro-2,3-dihydroxybenzoate dehydrogenase: entA (STM474_0618).
2,3-Dihydroxybenzoate => Enterochelin. 6 ATP + 3 2,3-Dihydroxybenzoate + 3 L-Serine <=> Enterochelin + 6 AMP + 6 Diphosphate (R07644, EC 6.3.2.14). Catalysed by bifunctional isochorismate lyase / aryl carrier protein: entB; enterobactin synthetase component D / holo-[acyl-carrier protein] synthase: entD (STM474_0604); 2,3-dihydroxybenzoate---[aryl-carrier protein] ligase: entE (STM474_0616); L-serine---[L-seryl-carrier protein] ligase: entF (STM474_0608).

Other genes on the map
ybdb (STM474_0619): Esterase ybdB [K24147]

Compounds on the reference map, across all species
Citrate; 2,3-Dihydroxybenzoate; 3,4-Dihydroxybenzoate; Chorismate; Spermidine; Salicylate; Isochorismate; 3-Dehydroshikimate; (2S,3S)-2,3-Dihydro-2,3-dihydroxybenzoate; Enterochelin; Vibriobactin; Pyochelin; Yersiniabactin; Mycobactin S; Corynebactin; Myxochelin A; Myxochelin B; 3,4-Dihydroxybenzoyl-[aryl-carrier protein]; (3,4-Dihydroxybenzoyl)adenylate; N-Citryl-spermidine; N1-(3,4-Dihydroxybenzoyl)-N8-citryl spermidine; N8,N'8-Citryl-bis(spermidine); N1-(3,4-Dihydroxybenzoyl)-N8,N'8-citryl-bis(spermidine); Petrobactin

Related pathways
Phenylalanine, tyrosine and tryptophan biosynthesis
